beta-Alanine metabolism in an organism that the file does not name
Subsystem of halo_keggmodel_50 (Halo-GEM), a genome-scale metabolic model of an organism that the file does not name. It holds 15 reactions and 32 genes.

1. L-aspartate 1-carboxy-lyase (beta-alanine-forming), EC 4.1.1.11, 4.1.1.15
   L-Aspartate ⇌ CO2 + beta-Alanine  (system)
   Genes: TD01GL003714
   Note: Included by getKEGGModelFromOrganism (using HMMs)

2. 3-ureidopropanoate amidohydrolase, EC 3.5.1.6
   H2O + 3-Ureidopropionate ⇌ CO2 + Ammonia + beta-Alanine  (system)
   Genes: TD01GL003344 or TD01GL003366 or TD01GL003387
   Note: Included by getKEGGModelFromOrganism (using HMMs)

3. L-Alanine:3-oxopropanoate aminotransferase, EC 2.6.1.18
   L-Alanine + 3-Oxopropanoate ⇌ Pyruvate + beta-Alanine  (system)
   Genes: TD01GL000876 or TD01GL000279 or TD01GL003364
   Note: Included by getKEGGModelFromOrganism (using HMMs)

4. beta-alanine:2-oxoglutarate aminotransferase, EC 2.6.1.19, 2.6.1.55
   2-Oxoglutarate + beta-Alanine ⇌ L-Glutamate + 3-Oxopropanoate  (system)
   Genes: TD01GL003369 or TD01GL000712 or TD01GL002450 or TD01GL000876 or TD01GL000279 or TD01GL003508
   Note: Included by getKEGGModelFromOrganism (using HMMs)

5. 3-Oxopropanoate:NAD+ oxidoreductase (decarboxylating, CoA-acetylating), EC 1.2.1.18, 1.2.1.27
   NAD+ + CoA + 3-Oxopropanoate ⇌ NADH + CO2 + Acetyl-CoA + H+  (system)
   Genes: TD01GL003363 or TD01GL003412 or TD01GL002818 or TD01GL002757
   Note: Included by getKEGGModelFromOrganism (using HMMs)

6. 3-Oxopropanoate:NADP+ oxidoreductase (decarboxylating, CoA-acetylating), EC 1.2.1.18
   NADP+ + CoA + 3-Oxopropanoate ⇌ NADPH + CO2 + Acetyl-CoA + H+  (system)
   Genes: TD01GL003363 or TD01GL003412 or TD01GL002818 or TD01GL002757
   Note: Included by getKEGGModelFromOrganism (using HMMs)

7. (R)-Pantoate:beta-alanine ligase (AMP-forming), EC 6.3.2.1
   ATP + beta-Alanine + (R)-Pantoate ⇌ Diphosphate + AMP + Pantothenate  (system)
   Genes: TD01GL002003 or TD01GL000369
   Note: Included by getKEGGModelFromOrganism (using HMMs)

8. 3-aminopropanal:NAD+ oxidoreductase, EC 1.2.1.3, 1.2.1.5, 1.2.1.19
   H2O + NAD+ + 3-Aminopropanal → NADH + H+ + beta-Alanine  (system)
   Genes: TD01GL002933
   Note: Included by getKEGGModelFromOrganism (using HMMs)

9. propanoyl-CoA:electron-transfer flavoprotein 2,3-oxidoreductase, EC 1.3.8.7
   FAD + Propanoyl-CoA ⇌ Propenoyl-CoA + FADH2  (system)
   Genes: TD01GL002195 or TD01GL001317
   Note: Included by getKEGGModelFromOrganism (using HMMs)

10. 3-Hydroxypropionyl-CoA hydro-lyase, EC 4.2.1.17, 4.2.1.116
   3-Hydroxypropionyl-CoA ⇌ H2O + Propenoyl-CoA  (system)
   Genes: TD01GL001327 or TD01GL000992 or TD01GL003529 or TD01GL003625 or TD01GL000569 or TD01GL002194
   Note: Included by getKEGGModelFromOrganism (using HMMs)

11. 5,6-dihydrouracil:NAD+ oxidoreductase, EC 1.3.1.1
   NAD+ + 5,6-Dihydrouracil ⇌ NADH + H+ + Uracil  (system)
   Genes: TD01GL003347 or TD01GL003346
   Note: Included by getKEGGModelFromOrganism (using HMMs)

12. 5,6-Dihydrouracil amidohydrolase, EC 3.5.2.2
   H2O + 5,6-Dihydrouracil ⇌ 3-Ureidopropionate  (system)
   Genes: TD01GL003345
   Note: Included by getKEGGModelFromOrganism (using HMMs)

13. 4-aminobutanal:NAD+ 1-oxidoreductase;, EC 1.2.1.3, 1.2.1.19, 1.2.1.-
   H2O + NAD+ + 4-Aminobutyraldehyde ⇌ NADH + H+ + 4-Aminobutanoate  (system)
   Genes: TD01GL003388 or TD01GL003376 or TD01GL002933
   Note: Included by getKEGGModelFromOrganism (using HMMs)

14. S-adenosylmethioninamine:spermidine 3-aminopropyltransferase, EC 2.5.1.16, 2.5.1.22
   Spermidine + S-Adenosylmethioninamine ⇌ 5'-Methylthioadenosine + Spermine  (system)
   Genes: TD01GL003638
   Note: Included by getKEGGModelFromOrganism (using HMMs)

15. rxn02261, EC 3.1.2.4
   CoA + 3-Hydroxypropanoate ⇌ H2O + 3-Hydroxypropionyl-CoA  (system)
   Genes: TD01GL002194
   Note: Included by getKEGGModelFromOrganism (using HMMs)

Genes: TD01GL003714, TD01GL003363, TD01GL003412, TD01GL002818, TD01GL002757, TD01GL002933, TD01GL003344, TD01GL003366, TD01GL003387, TD01GL000876, TD01GL000279, TD01GL003364, TD01GL003369, TD01GL000712, TD01GL002450, TD01GL003508, TD01GL002195, TD01GL001317, TD01GL003347, TD01GL003346, TD01GL003345, TD01GL002003, TD01GL000369, TD01GL003388, TD01GL003376, TD01GL003638, TD01GL001327, TD01GL000992, TD01GL003529, TD01GL003625, TD01GL000569, TD01GL002194